Beta-alanine metabolism in Bacillus cereus VD136
Subsystem of AGORA2 Bacillus cereus VD136, a genome-scale metabolic model of Bacillus cereus VD136, version 2.01. It holds 4 reactions and 4 genes.

1. Aminobutyraldehyde Dehydrogenase (ABUTD), EC 1.2.1.-, 1.2.1.19, 1.2.1.3
   4-Aminobutanal + Water + Nicotinamide adenine dinucleotide → 4-Aminobutanoate + 2 proton + Nicotinamide adenine dinucleotide - reduced  (cytosol)
   Genes: IIW_RS08650 or IIW_RS17090 or IIW_RS17945

2. 4-Aminobutyraldehyde:nad[c]+ oxidoreductase (ABUTR), EC 1.2.1.3
   4-Aminobutanal + Water + Nicotinamide adenine dinucleotide phosphate ⇌ 4-Aminobutanoate + 2 proton + Nicotinamide adenine dinucleotide phosphate - reduced  (cytosol)
   Genes: IIW_RS08650 or IIW_RS17945 or IIW_RS17090

3. Aspartate 1-Decarboxylase (ASP1DC), EC 4.1.1.11, 4.1.1.15
   L-aspartate + proton → beta-alanine + Carbon dioxide  (cytosol)
   Genes: 1053234.3.2265.peg

4. Beta-Aminopropion Aldehyde:NAD+ Oxidoreductase (BAMPPALDOX)
   beta-Aminopropion aldehyde + Water + Nicotinamide adenine dinucleotide → beta-alanine + 2 proton + Nicotinamide adenine dinucleotide - reduced  (cytosol)
   Genes: IIW_RS17090 or IIW_RS17945 or IIW_RS08650